Aflatoxin biosynthesis in Vibrio cholerae serotype O1 (strain ATCC 39541 / Ogawa 395 / O395)
Subsystem of Path2Models BMID000000142214, a genome-scale metabolic model of Vibrio cholerae serotype O1 (strain ATCC 39541 / Ogawa 395 / O395). It holds 1 reaction and 4 genes.
The model assigns no subsystems; reactions are grouped by the KEGG pathway of their KEGG reaction, so a group may be only a fragment of its pathway. Arrows are two-way because the pipeline did not curate directions.

1. Acetyl-CoA:carbon-dioxide ligase (ADP-forming) (MNXR358_i), EC 6.4.1.2
   H(+) + malonyl-CoA(5-) + ADP + phosphate <=> acetyl-CoA(4-) + ATP + bicarbonate  (intracellular)
   Genes: VC395_0339 or VC395_0340 or VC395_1015 or VC395_2360
   KEGG R00742

Genes: VC395_0339, VC395_0340, VC395_1015, VC395_2360